One subsystem of AGORA2 Klebsiella pneumoniae subsp pneumoniae 12 3578, a genome-scale metabolic model of Klebsiella pneumoniae subsp pneumoniae 12 3578, version 2.01: 4 reactions and 6 genes.
Reactions are grouped by the subsystem they have in other AGORA2 strains.

- (Hydroxymethylphenyl)succinyl-CoA + NAD+ <=> Benzoylsuccinyl-CoA + H+ + NADH in the cytoplasm. (3S)-3-Hydroxyacyl-CoA:NAD+ oxidoreductase, encoded by J175_RS0108985 or J175_RS0108390 or WP_032446986.1 or J175_RS0107070.
- 3-Methylbenzaldehyde + H2O + NADP+ <=> 2 H+ + m-toluate + NADPH in the cytoplasm. 3-Methylbenzaldehyde: NADP+ Oxidoreductase, encoded by WP_017899783.1.
- Benzaldehyde + H2O + NADP+ <=> benzoate + 2 H+ + NADPH in the cytoplasm. benzaldehyde:NADP+ oxidoreductase, encoded by WP_017899783.1.
- 4-Methylmuconolactone <=> 3-Methylmuconolactone in the cytoplasm. 4-Carboxymethyl-4-methylbut-2-en-1,4-olide methylmutase, encoded by WP_004204711.1.

Subsystem: Toluene degradation